One subsystem of 525284.18 (emmamglass/PATHGENN), a genome-scale metabolic model of Gardnerella vaginalis ATCC 14019: 4 reactions and 5 genes.
The model file names no subsystems; reactions are grouped by the subsystem or pathway that their identifiers have in BiGG, VMH, KEGG or MetaCyc, so a group may be only a fragment of its pathway.
Identifiers like lagg:B0E33_10030 are KEGG genes, often of other species, which seem to stand in for this genome's matching genes.

1. Acylamide aminohydrolase, EC 3.5.1.4
   Benzamide + H2O -> NH3 + Benzoate  (cytosol)
   Genes: lagg:B0E33_10030 or vei:Veis_0353

2. nitrosobenzene:NADP+ oxidoreductase, EC 1.7.1.-
   Nitrobenzol + NADPH + H+ <-> Nitrosobenzene + H2O + NADP  (cytosol)
   Genes: ag:AAK26512

3. hydroxylaminobenzene:NADP+ oxidoreductase, EC 1.7.1.-
   NADPH + H+ + Nitrosobenzene <-> N-Hydroxyarylamine + NADP  (cytosol)
   Genes: ag:AAK26512

4. vanillin:NAD oxidoreductase, EC 1.2.1.67
   Vanillin + H2O + NAD <-> Vanillate + NADH + 2 H+  (cytosol)
   Genes: phr:C6569_00880 or pstg:E8M01_18255

Genes: lagg:B0E33_10030, vei:Veis_0353, ag:AAK26512, phr:C6569_00880, pstg:E8M01_18255

Subsystem: Aminobenzoate degradation